M_xanthus_V4_efflux_P_B_subtilis (BondonMickael/M_xanthus-E_coli-Predation): Riboflavin metabolism
Organism: an organism or community that the file does not name
11 reactions and 7 genes.
The model file names no subsystems; reactions are grouped by the subsystem or pathway that their identifiers have in BiGG, VMH, KEGG or MetaCyc, so a group may be only a fragment of its pathway.

1. D-ribulose 5-phosphate formate-lyase (L-3,4-dihydroxybutan-2-one 4-phosphate-forming) [c] (rxn05040_c), EC 4.1.99.12
   D-Ribulose5-phosphate -> 3-4-dihydroxy-2-butanone4-phosphate + Formate  (cytosol)
   Genes: MXAN_3410
   Rhea 18458, 18460; KEGG R07281; MetaNetX MNXR97178

2. 5-amino-6-(D-ribitylamino)uracil butanedionetransferase [c] (rxn03080_c), EC 2.5.1.78
   4--1-D-Ribitylamino-5-aminouracil + 3-4-dihydroxy-2-butanone4-phosphate -> 6-7-Dimethyl-8--1-D-ribityllumazine + 2 H2O + H+ + Phosphate  (cytosol)
   Genes: MXAN_4762
   Rhea 26155; KEGG R04457; MetaNetX MNXR97501

3. 6,7-Dimethyl-8-(1-D-ribityl)lumazine:6,7-dimethyl-8-(1-D-ribityl)lumazine 2,3-butanediyltransferase [c] (rxn00048_c), EC 2.5.1.9
   2 6-7-Dimethyl-8--1-D-ribityllumazine + H+ -> 4--1-D-Ribitylamino-5-aminouracil + Riboflavin  (cytosol)
   Genes: MXAN_4763
   Rhea 20775, 20773; KEGG R00066; MetaNetX MNXR103430

4. ATP:riboflavin 5'-phosphotransferase (rxn00392_c), EC 2.7.1.26
   ATP + Riboflavin -> ADP + FMN + H+  (cytosol)
   Genes: MXAN_5789
   Rhea 14358, 14360; KEGG R00549; MetaNetX MNXR103429

5. ATP:FMN adenylyltransferase (rxn00122_c), EC 2.7.7.2
   ATP + FMN + H+ -> FAD + PPi  (cytosol)
   Genes: MXAN_5789
   Rhea 17240, 17238; KEGG R00161; MetaNetX MNXR95501

6. GTP 7,8-8,9-dihydrolase (diphosphate-forming) [c] (rxn00300_c), EC 3.5.4.25
   GTP + 3 H2O -> 2,5-Diamino-6-(5'-phosphoribosylamino)-4-pyrimidineone + Formate + 2 H+ + PPi  (cytosol)
   Genes: MXAN_4213 and MXAN_3410
   Rhea 24899, 23707; KEGG R00425; MetaNetX MNXR141834, MNXR100455

7. 2,5-Diamino-6-hydroxy-4-(5-phosphoribosylamino)-pyrimidine 2-aminohydrolase [c] (rxn02475_c), EC 3.5.4.26
   2,5-Diamino-6-(5'-phosphoribosylamino)-4-pyrimidineone + H2O + H+ -> 5-Amino-6--5-phosphoribosylaminouracil + NH3  (cytosol)
   Genes: MXAN_4764
   Rhea 21871, 21869; KEGG R03459; MetaNetX MNXR97435, MNXR141996

8. 5-amino-6-(5-phosphoribitylamino)uracil:NADP+ 1'-oxidoreductase (rxn02474_c), EC 1.1.1.193
   5-Amino-6--5-phosphoribitylaminouracil + NADP <-> 5-Amino-6--5-phosphoribosylaminouracil + H+ + NADPH  (cytosol)
   Genes: MXAN_4764
   Rhea 17847, 17848; KEGG R03458; MetaNetX MNXR95898

9. 2,5-diamino-6-(5-phospho-D-ribitylamino)pyrimidin-4(3H)-one:NAD+ 1'-oxidoreductase [c] (rxn10504_c), EC 1.1.1.302
   2,5-Diamino-6-(5'-phosphoribosylamino)-4-pyrimidineone + H+ + NADH <-> 2,5-diamino-6-ribitylamino-4(3H)-pyrimidinone 5'-phosphate + NAD  (cytosol)
   Genes: MXAN_4511
   Rhea 27280, 27276; KEGG R09375; MetaNetX MNXR112803, MNXR142379

10. 2,5-diamino-6-ribitylamino-4(3H)-pyrimidinone 5'-phosphate deaminase (rxn10506_c), EC 3.5.4.-
   2,5-diamino-6-ribitylamino-4(3H)-pyrimidinone 5'-phosphate + H2O + H+ -> 5-Amino-6--5-phosphoribitylaminouracil + NH3  (cytosol)
   Genes: MXAN_4764
   KEGG R09377; MetaNetX MNXR142381, MNXR112805

11. pyrimidine phosphatase (rxn05039_c), EC 3.1.3.-, 3.1.3.104
   5-Amino-6--5-phosphoribitylaminouracil + H2O -> 4--1-D-Ribitylamino-5-aminouracil + Phosphate  (cytosol)
   Rhea 25200, 25198; KEGG R07280; MetaNetX MNXR96145